Reactions with no subsystem in an organism or community that the file does not name (part 1 of 8)
Subsystem of Model Exported from COBRA Toolbox (pwendering/COMMIT), a genome-scale metabolic model of an organism or community that the file does not name. It holds 1636 reactions and 866 genes.

- Dodecanoyl CoA n C120CoA + NAD+ <=> H+ + NADH + Trans Dodec 2 enoyl CoA in the cytosol. MNXR95314_c, encoded by Soil522|Soil522.peg.2107 or Soil522|Soil522.peg.2110.
- (S)-3-Hydroxydodecanoyl-CoA <=> H2O + Trans Dodec 2 enoyl CoA in the cytosol. MNXR97890_c, encoded by Soil522|Soil522.peg.4714.
- H+ + Dodecanoyl-CoA (n-C12:0CoA) + ETF-Oxidized <=> Trans Dodec 2 enoyl CoA + ETF-Reduced in the cytosol. MNXR118590_c, encoded by Soil522|Soil522.peg.4712 or Soil522|Soil522.peg.2110.
- H+ + Butanoyl-CoA + ETF-Oxidized <=> Crotonoyl-CoA + ETF-Reduced in the cytosol. MNXR115742_c, encoded by Soil522|Soil522.peg.2107 or Soil522|Soil522.peg.2110 or Soil522|Soil522.peg.4712.
- H+ + NADH + Crotonoyl-CoA => Butanoyl-CoA + NAD+ in the cytosol. MNXR95305_c, encoded by Soil522|Soil522.peg.2107 or Soil522|Soil522.peg.2110 or Soil522|Soil522.peg.3849 or Soil522|Soil522.peg.4712.
- Butanoyl-CoA <=> Isobutyryl-CoA in the cytosol. MNXR100777_c, encoded by Soil522|Soil522.peg.2119.
- O2 + 2 Isobutyryl-CoA => 2 H2O + 2 2-Methylprop-2-enoyl-CoA in the cytosol. MNXR95362_c, encoded by Soil522|Soil522.peg.3849 or Soil522|Soil522.peg.4712.
- H2O + 2-Methylprop-2-enoyl-CoA => (S)-3-Hydroxyisobutyryl-CoA in the cytosol. MNXR138263_c, no gene assigned.
- H2O + (S)-3-Hydroxyisobutyryl-CoA => H+ + CoA + 3-Hydroxy-2-methylpropanoate in the cytosol. MNXR137943_c, no gene assigned.
- 3-Hydroxy-2-methylpropanoate + NAD+ => H+ + NADH + S Methylmalonate semialdehyde in the cytosol. MNXR100553_c, encoded by Soil522|Soil522.peg.3851.
- CoA + S Methylmalonate semialdehyde + NAD+ => NADH + CO2 + Propanoyl-CoA in the cytosol. MNXR101667_c, encoded by Soil522|Soil522.peg.1453.
- H2O + Oxaloacetate + Propanoyl-CoA => H+ + CoA + 2-Methylcitrate in the cytosol. MNXR138584_c, encoded by Soil522|Soil522.peg.2112.
- 2-Methylcitrate <=> Methylisocitrate in the cytosol. MNXR138012_c, encoded by Soil522|Soil522.peg.2113.
- Methylisocitrate <=> Pyruvate + Succinate in the cytosol. MNXR138582_c, encoded by Soil522|Soil522.peg.2111.
- H+ + 2-Oxobutanoate + Pyruvate => (S)-2-Aceto-2-hydroxybutanoate + CO2 in the cytosol. MNXR95260_c, encoded by Soil522|Soil522.peg.3918 or Soil522|Soil522.peg.3919 or (Soil522|Soil522.peg.3918 and Soil522|Soil522.peg.3919).
- H+ + (S)-2-Aceto-2-hydroxybutanoate + NADPH => (R)-2,3-Dihydroxy-3-methylpentanoate + NADP+ in the cytosol. MNXR100902_c, encoded by Soil522|Soil522.peg.3917.
- (R)-2,3-Dihydroxy-3-methylpentanoate => H2O + (S)-3-Methyl-2-oxopentanoate in the cytosol. MNXR97359_c, encoded by Soil522|Soil522.peg.3757 or Soil522|Soil522.peg.521.
- 2-Oxoglutarate + L-Isoleucine <=> (S)-3-Methyl-2-oxopentanoate + L-Glutamate in the cytosol. MNXR96228_c, encoded by Soil522|Soil522.peg.2513 or Soil522|Soil522.peg.2908.
- CoA + (S)-3-Methyl-2-oxopentanoate + NAD+ => NADH + CO2 + 2-Methylbutanoyl-CoA in the cytosol. MNXR102174_c, encoded by Soil522|Soil522.peg.192 and Soil522|Soil522.peg.193 and Soil522|Soil522.peg.194 and Soil522|Soil522.peg.195.
- O2 + 2 2-Methylbutanoyl-CoA => 2 H2O + 2 Trans-2-Methylbut-2-enoyl-CoA in the cytosol. MNXR95309_c, encoded by Soil522|Soil522.peg.3849 or Soil522|Soil522.peg.4712.
- H2O + Trans-2-Methylbut-2-enoyl-CoA <=> (S)-3-Hydroxy-2-methylbutyryl-CoA in the cytosol. MNXR97894_c, encoded by Soil522|Soil522.peg.4714.
- (S)-3-Hydroxy-2-methylbutyryl-CoA + NAD+ <=> H+ + NADH + 2-Methyl-3-acetoacetyl-CoA in the cytosol. MNXR100550_c, encoded by Soil522|Soil522.peg.3851.
- CoA + 2-Methyl-3-acetoacetyl-CoA => Acetyl-CoA + Propanoyl-CoA in the cytosol. MNXR95195_c, encoded by Soil522|Soil522.peg.3850.
- Acetoacetate + Acetyl-CoA => Acetoacetyl-CoA + Acetate in the cytosol. MNXR95193_c, encoded by Soil522|Soil522.peg.3667.
- 2 Acetyl-CoA <=> CoA + Acetoacetyl-CoA in the cytosol. MNXR95194_c, encoded by Soil522|Soil522.peg.2108.
- H+ + Acetoacetyl-CoA + NADPH => (S)-3-Hydroxybutanoyl-CoA + NADP+ in the cytosol. MNXR100565_c, encoded by Soil522|Soil522.peg.327.
- (S)-3-Hydroxybutanoyl-CoA <=> H2O + Crotonoyl-CoA in the cytosol. MNXR97883_c, encoded by Soil522|Soil522.peg.4714.
- Butanoyl-CoA + FAD <=> Crotonoyl-CoA + FADH2 in the cytosol. MNXR95302_c, encoded by Soil522|Soil522.peg.4712 or Soil522|Soil522.peg.2110.
- H2O + Crotonoyl-CoA <=> 3-Hydroxybutanoyl-CoA in the cytosol. MNXR109706_c, encoded by Soil522|Soil522.peg.4714.
- 3-Hydroxybutanoyl-CoA + NADP+ <=> H+ + Acetoacetyl-CoA + NADPH in the cytosol. MNXR109694_c, encoded by Soil522|Soil522.peg.2109 or Soil522|Soil522.peg.327.
- Acetoacetyl-CoA + H2O => H+ + CoA + Acetoacetate in the cytosol. MNXR106949_c, encoded by Soil522|Soil522.peg.3666.
- Acetoacetate + Succinyl-CoA => Acetoacetyl-CoA + Succinate in the cytosol. MNXR102148_c, encoded by Soil522|Soil522.peg.3666.
- Acetoacetate + Butanoyl-CoA <=> Acetoacetyl-CoA + Butyrate in the cytosol. MNXR106951_c, encoded by Soil522|Soil522.peg.3666.
- H+ + Acetoacetyl-CoA + NADPH => (3R)-3-hydroxybutanoyl-CoA + NADP+ in the cytosol. MNXR107256_c, encoded by Soil522|Soil522.peg.1006 or Soil522|Soil522.peg.1106.
- (S)-3-Hydroxybutanoyl-CoA <=> (3R)-3-hydroxybutanoyl-CoA in the cytosol. MNXR108069_c, encoded by Soil522|Soil522.peg.2109 or Soil522|Soil522.peg.327.
- Butanoyl-CoA + Acetate <=> Acetyl-CoA + Butyrate in the cytosol. MNXR106854_c, encoded by Soil522|Soil522.peg.3666.
- Hexanoyl-CoA (n-C6:0CoA) + Acetyl-CoA <=> CoA + 3-Oxooctanoyl-CoA in the cytosol. MNXR95197_c, encoded by Soil522|Soil522.peg.3850.
- CoA + 3-Oxooctanoyl-CoA => Acetyl-CoA + Hexanoyl CoA in the cytosol. MNXR109092_c, encoded by Soil522|Soil522.peg.3850 or Soil522|Soil522.peg.2108.
- Dodecanoyl CoA n C120CoA + Acetyl-CoA <=> CoA + 3-Oxotetradecanoyl-CoA in the cytosol. MNXR95202_c, encoded by Soil522|Soil522.peg.3850.
- CoA + 3-Oxotetradecanoyl-CoA => Acetyl-CoA + Dodecanoyl-CoA (n-C12:0CoA) in the cytosol. MNXR95201_c, encoded by Soil522|Soil522.peg.3850 or Soil522|Soil522.peg.2108.
- CoA + Acetaldehyde + NAD+ <=> H+ + NADH + Acetyl-CoA in the cytosol. MNXR95210_c, encoded by Soil522|Soil522.peg.2799.
- Acetyl-CoA + ATP + Bicarbonate => H+ + Malonyl-CoA + ADP + Phosphate in the cytosol. MNXR95219_c, encoded by Soil522|Soil522.peg.2598 or (Soil522|Soil522.peg.172 and Soil522|Soil522.peg.2598) or (Soil522|Soil522.peg.173 and Soil522|Soil522.peg.2598) or (Soil522|Soil522.peg.172 and Soil522|Soil522.peg.173 and Soil522|Soil522.peg.2598) or (Soil522|Soil522.peg.172 and Soil522|Soil522.peg.173 and Soil522|Soil522.peg.2598 and Soil522|Soil522.peg.2599 and Soil522|Soil522.peg.316).
- 23 H+ + Acetyl-CoA + 8 Malonyl-CoA + 16 NADPH => 9 CoA + 8 CO2 + 7 H2O + Octadecanoate (n-C18:0) + 16 NADP+ in the cytosol. MNXR100911_c, encoded by (Soil522|Soil522.peg.1004 and Soil522|Soil522.peg.1008) or (Soil522|Soil522.peg.1004 and Soil522|Soil522.peg.1005 and Soil522|Soil522.peg.1006 and Soil522|Soil522.peg.1008 and Soil522|Soil522.peg.1214) or (Soil522|Soil522.peg.1005 and Soil522|Soil522.peg.1006 and Soil522|Soil522.peg.1008 and Soil522|Soil522.peg.3313 and Soil522|Soil522.peg.4045).
- Octadecanoate (n-C18:0) + ATP + Acyl carrier protein => Diphosphate + AMP + Octadecanoyl-ACP (n-C18:0ACP) in the cytosol. MNXR95145_c, encoded by Soil522|Soil522.peg.1007.
- H+ + Octadecanoyl-ACP (n-C18:0ACP) + Phosphate => Octadecanoyl-phosphate (n-C18:0) + Acyl carrier protein in the cytosol. MNXR95400_c, encoded by Soil522|Soil522.peg.1003 or Soil522|Soil522.peg.1007.
- Octadecanoyl-phosphate (n-C18:0) + Glycerol 3-phosphate => H+ + 1-octadecanoyl-sn-glycerol 3-phosphate + Phosphate in the cytosol. MNXR95874_c, encoded by Soil522|Soil522.peg.257.
- Octadecanoyl-ACP (n-C18:0ACP) + 1-octadecanoyl-sn-glycerol 3-phosphate => 1,2-dioctadecanoyl-sn-glycerol 3-phosphate + Acyl carrier protein in the cytosol. MNXR95565_c, encoded by Soil522|Soil522.peg.251.
- H+ + 1,2-dioctadecanoyl-sn-glycerol 3-phosphate + CTP => Diphosphate + CDP-1,2-dioctadecanoylglycerol in the cytosol. MNXR97160_c, encoded by Soil522|Soil522.peg.1086.
- CDP-1,2-dioctadecanoylglycerol + Glycerol 3-phosphate => H+ + CMP + Phosphatidylglycerophosphate (dioctadecanoyl, n-C18:0) in the cytosol. MNXR102595_c, encoded by Soil522|Soil522.peg.3312 or Soil522|Soil522.peg.4289.
- H2O + Phosphatidylglycerophosphate (dioctadecanoyl, n-C18:0) => Phosphatidylglycerol (dioctadecanoyl, n-C18:0) + Phosphate in the cytosol. MNXR102566_c, no gene assigned.
- 1-octadecanoyl-sn-glycerol 3-phosphate + Stearoyl acyl carrier protein <=> 1,2-dioctadecanoyl-sn-glycerol 3-phosphate + Acyl carrier protein in the cytosol. MNXR119824_c, encoded by Soil522|Soil522.peg.251.
- Tetradecanoate (n-C14:0) + ATP + Acyl carrier protein => Diphosphate + AMP + Myristoyl-ACP (n-C14:0ACP) in the cytosol. MNXR95138_c, encoded by Soil522|Soil522.peg.1007.
- H+ + Malonyl-[acyl-carrier protein] + Myristoyl-ACP (n-C14:0ACP) => CO2 + 3-Oxohexadecanoyl-[acyl-carrier protein] + Acyl carrier protein in the cytosol. MNXR94959_c, encoded by Soil522|Soil522.peg.1004 or Soil522|Soil522.peg.1008 or Soil522|Soil522.peg.547.
- H+ + 3-Oxohexadecanoyl-[acyl-carrier protein] + NADPH <=> R-3-hydroxypalmitoyl-[acyl-carrier protein] + NADP+ in the cytosol. MNXR94946_c, encoded by Soil522|Soil522.peg.1106 or Soil522|Soil522.peg.3097 or Soil522|Soil522.peg.4051.
- R-3-hydroxypalmitoyl-[acyl-carrier protein] => H2O + Trans-Hexadec-2-enoyl-[acyl-carrier protein] in the cytosol. MNXR94881_c, no gene assigned.
- H+ + NADH + Trans-Hexadec-2-enoyl-[acyl-carrier protein] => Palmitoyl-ACP (n-C16:0ACP) + NAD+ in the cytosol. MNXR97855_c, encoded by Soil522|Soil522.peg.3485.
- H+ + Malonyl-[acyl-carrier protein] + Palmitoyl-ACP (n-C16:0ACP) => CO2 + 3-Oxooctadecanoyl-[acyl-carrier protein] + Acyl carrier protein in the cytosol. MNXR94961_c, encoded by Soil522|Soil522.peg.1004 or Soil522|Soil522.peg.1008 or Soil522|Soil522.peg.547.
- H+ + 3-Oxooctadecanoyl-[acyl-carrier protein] + NADPH <=> NADP+ + (R)-3-Hydroxyoctadecanoyl-[acyl-carrier protein] in the cytosol. MNXR94948_c, encoded by Soil522|Soil522.peg.1106 or Soil522|Soil522.peg.3097 or Soil522|Soil522.peg.4051.
- (R)-3-Hydroxyoctadecanoyl-[acyl-carrier protein] => H2O + Trans-octadec-2-enoyl-[acyl-carrier protein] in the cytosol. MNXR94883_c, no gene assigned.
- H+ + NADH + Trans-octadec-2-enoyl-[acyl-carrier protein] => Octadecanoyl-ACP (n-C18:0ACP) + NAD+ in the cytosol. MNXR97859_c, encoded by Soil522|Soil522.peg.3485.
- Octadecanoyl-ACP (n-C18:0ACP) + Glycerol 3-phosphate => 1-octadecanoyl-sn-glycerol 3-phosphate + Acyl carrier protein in the cytosol. MNXR99860_c, encoded by Soil522|Soil522.peg.1003 or Soil522|Soil522.peg.1007 or Soil522|Soil522.peg.257.
- H+ + Stearoyl-CoA (n-C18:0CoA) + 1-octadecanoyl-sn-glycerol 3-phosphate => CoA + 1,2-dioctadecanoyl-sn-glycerol 3-phosphate in the cytosol. MNXR136209_c, encoded by Soil522|Soil522.peg.251.
- H2O + 1-octadecanoyl-sn-glycerol 3-phosphate <=> H+ + Octadecanoate (n-C18:0) + Glycerol 3-phosphate in the cytosol. MNXR101146_c, encoded by Soil522|Soil522.peg.5367.
- CoA + Octadecanoate (n-C18:0) + ATP => Diphosphate + AMP + Stearoyl-CoA (n-C18:0CoA) in the cytosol. MNXR99164_c, encoded by Soil522|Soil522.peg.4689.
- H2O + Stearoyl-CoA (n-C18:0CoA) => H+ + CoA + Octadecanoate (n-C18:0) in the cytosol. MNXR99133_c, no gene assigned.
- 9 CoA + 8 H2O + Octadecanoate (n-C18:0) + ATP + 8 FAD + 8 NAD+ => 8 H+ + 8 NADH + Diphosphate + AMP + 9 Acetyl-CoA + 8 FADH2 in the cytosol. MNXR99259_c, encoded by Soil522|Soil522.peg.327 or Soil522|Soil522.peg.4775.
- Acetyl-CoA + L-Glutamate => H+ + CoA + N-Acetyl-L-glutamate in the cytosol. MNXR95259_c, encoded by Soil522|Soil522.peg.4479 or Soil522|Soil522.peg.72.
- ATP + N-Acetyl-L-glutamate => N-Acetyl-L-glutamyl 5-phosphate + ADP in the cytosol. MNXR95256_c, encoded by Soil522|Soil522.peg.4480.
- H+ + N-Acetyl-L-glutamyl 5-phosphate + NADPH => N-Acetyl-L-glutamate 5-semialdehyde + NADP+ + Phosphate in the cytosol. MNXR95530_c, encoded by Soil522|Soil522.peg.4478 or Soil522|Soil522.peg.5194.
- 2-Oxoglutarate + N2-Acetyl-L-ornithine <=> N-Acetyl-L-glutamate 5-semialdehyde + L-Glutamate in the cytosol. MNXR95388_c, encoded by Soil522|Soil522.peg.4481 or Soil522|Soil522.peg.5080.
- 2-Oxoglutarate + L-Alanine <=> Pyruvate + L-Glutamate in the cytosol. MNXR95698_c, encoded by Soil522|Soil522.peg.5599 or Soil522|Soil522.peg.5603.
- H+ + 2 Pyruvate => (S)-2-Acetolactate + CO2 in the cytosol. MNXR95271_c, encoded by Soil522|Soil522.peg.3918 or Soil522|Soil522.peg.3919 or (Soil522|Soil522.peg.3918 and Soil522|Soil522.peg.3919).
- H+ + (S)-2-Acetolactate + NADPH => (R)-2,3-Dihydroxy-3-methylbutanoate + NADP+ in the cytosol. MNXR97523_c_2, encoded by Soil522|Soil522.peg.3917.
- (R)-2,3-Dihydroxy-3-methylbutanoate => H2O + 3-Methyl-2-oxobutanoate in the cytosol. MNXR97358_c, encoded by Soil522|Soil522.peg.3757 or Soil522|Soil522.peg.521.
- H2O + Acetyl-CoA + 3-Methyl-2-oxobutanoate => H+ + CoA + 3-Carboxy-3-hydroxy-4-methylpentanoate in the cytosol. MNXR100879_c, encoded by Soil522|Soil522.peg.1577 or Soil522|Soil522.peg.3916 or Soil522|Soil522.peg.42.
- 2-Isopropylmaleate + H2O <=> 3-Carboxy-3-hydroxy-4-methylpentanoate in the cytosol. MNXR100826_c, encoded by Soil522|Soil522.peg.347 or Soil522|Soil522.peg.348 or (Soil522|Soil522.peg.347 and Soil522|Soil522.peg.348).
- 3-Carboxy-3-hydroxy-4-methylpentanoate => 3-Carboxy-2-hydroxy-4-methylpentanoate in the cytosol. MNXR113536_c, encoded by Soil522|Soil522.peg.347.
- NAD+ + 3-Carboxy-2-hydroxy-4-methylpentanoate => H+ + NADH + 3-Carboxy-4-methyl-2-oxopentanoate in the cytosol. MNXR100878_c, encoded by Soil522|Soil522.peg.3915.
- H+ + 3-Carboxy-4-methyl-2-oxopentanoate => CO2 + 4-Methyl-2-oxopentanoate in the cytosol. MNXR102180_c, spontaneous (no gene).
- L-Leucine + 2-Oxoglutarate <=> 4-Methyl-2-oxopentanoate + L-Glutamate in the cytosol. MNXR96229_c, encoded by Soil522|Soil522.peg.2513 or Soil522|Soil522.peg.2908.
- CoA + 4-Methyl-2-oxopentanoate + NAD+ => NADH + CO2 + Isovaleryl-CoA in the cytosol. MNXR102172_c, encoded by Soil522|Soil522.peg.192 and Soil522|Soil522.peg.193 and Soil522|Soil522.peg.194 and Soil522|Soil522.peg.195.
- CoA + Ferredoxin (oxidized form 4:2) + 4-Methyl-2-oxopentanoate <=> H+ + CO2 + Ferredoxin (reduced form 4:2) + Isovaleryl-CoA in the cytosol. MNXR105214_c, no gene assigned.
- H+ + 2 NADH + Ferredoxin (oxidized form 4:2) + 5,10-Methylenetetrahydrofolate <=> Ferredoxin (reduced form 4:2) + 5-Methyltetrahydrofolate + 2 NAD+ in the cytosol. MNXR101754_c, encoded by Soil522|Soil522.peg.2880.
- Ferredoxin (reduced form 4:2) + FADH2 + 2 NAD+ <=> 2 NADH + Ferredoxin (oxidized form 4:2) + FAD in the cytosol. MNXR101862_c, encoded by Soil522|Soil522.peg.3853 or (Soil522|Soil522.peg.4105 and Soil522|Soil522.peg.4106).
- 5-Methyltetrahydrofolate + L-Homocysteine => H+ + L-Methionine + 5,6,7,8-Tetrahydrofolate in the cytosol. MNXR138591_c, encoded by Soil522|Soil522.peg.1972 or Soil522|Soil522.peg.2128.
- H2O + ATP + L-Methionine => Diphosphate + S-Adenosyl-L-methionine + Phosphate in the cytosol. MNXR101407_c, encoded by Soil522|Soil522.peg.4451.
- S-Adenosyl-L-methionine + 2-Demethylmenaquinol 8 => H+ + S-Adenosyl-L-homocysteine + Menaquinol 8 in the cytosol. MNXR95819_c, encoded by Soil522|Soil522.peg.5439.
- S-Adenosyl-L-homocysteine + H2O => Adenine + S-Ribosyl-L-homocysteine in the cytosol. MNXR95625_c, encoded by Soil522|Soil522.peg.4856.
- Adenine + 5-Phospho-alpha-D-ribose 1-diphosphate => Diphosphate + AMP in the cytosol. MNXR95482_c, encoded by Soil522|Soil522.peg.3727.
- Deoxyadenosine + Phosphate <=> Adenine + 2-Deoxy-D-ribose 1-phosphate in the cytosol. MNXR138728_c, encoded by Soil522|Soil522.peg.207 or Soil522|Soil522.peg.3626.
- Deoxyuridine + Phosphate <=> Uracil + 2-Deoxy-D-ribose 1-phosphate in the cytosol. MNXR138258_c, encoded by Soil522|Soil522.peg.209 or Soil522|Soil522.peg.3626.
- 2-Deoxy-D-ribose 1-phosphate <=> 2-Deoxy-D-ribose 5-phosphate in the cytosol. MNXR138715_c, encoded by Soil522|Soil522.peg.206.
- 2-Deoxy-D-ribose 5-phosphate => Glyceraldehyde 3-phosphate + Acetaldehyde in the cytosol. MNXR97787_c, encoded by Soil522|Soil522.peg.3627.
- H+ + Pyruvate + Glyceraldehyde 3-phosphate => CO2 + 1-deoxy-D-xylulose 5-phosphate in the cytosol. MNXR97831_c, encoded by Soil522|Soil522.peg.182.
- H+ + NADPH + 1-deoxy-D-xylulose 5-phosphate => 2-C-methyl-D-erythritol 4-phosphate + NADP+ in the cytosol. MNXR97830_c, encoded by Soil522|Soil522.peg.1076.
- H+ + 2-C-methyl-D-erythritol 4-phosphate + CTP => Diphosphate + 4-(cytidine 5'-diphospho)-2-C-methyl-D-erythritol in the cytosol. MNXR96807_c, encoded by Soil522|Soil522.peg.4569.
- 4-(cytidine 5'-diphospho)-2-C-methyl-D-erythritol + ATP => H+ + 2-phospho-4-(cytidine 5'-diphospho)-2-C-methyl-D-erythritol + ADP in the cytosol. MNXR96558_c, encoded by Soil522|Soil522.peg.4397.
- 2-phospho-4-(cytidine 5'-diphospho)-2-C-methyl-D-erythritol => 2-C-methyl-D-erythritol 2,4-cyclodiphosphate + CMP in the cytosol. MNXR101424_c, encoded by Soil522|Soil522.peg.4568.
- NADH + 2-C-methyl-D-erythritol 2,4-cyclodiphosphate => H2O + 1-hydroxy-2-methyl-2-(E)-butenyl 4-diphosphate + NAD+ in the cytosol. MNXR101448_c, encoded by Soil522|Soil522.peg.2558.
- H+ + NADH + 1-hydroxy-2-methyl-2-(E)-butenyl 4-diphosphate => Dimethylallyl diphosphate + H2O + NAD+ in the cytosol. MNXR97524_c, encoded by Soil522|Soil522.peg.252 or Soil522|Soil522.peg.4193.
- Dimethylallyl diphosphate + Isopentenyl diphosphate => Geranyl diphosphate + Diphosphate in the cytosol. MNXR97512_c, encoded by Soil522|Soil522.peg.181.
- Geranyl diphosphate + Isopentenyl diphosphate => Diphosphate + Farnesyl diphosphate in the cytosol. MNXR99634_c, encoded by Soil522|Soil522.peg.181.
- H2O + Protoheme + Farnesyl diphosphate => Diphosphate + Heme O in the cytosol. MNXR100596_c, encoded by Soil522|Soil522.peg.1793.
- H2O + Farnesyl diphosphate + Heme <=> H+ + Diphosphate + Heme O in the cytosol. MNXR139535_c, encoded by Soil522|Soil522.peg.1793.
- Farnesyl diphosphate + 5 Isopentenyl diphosphate => 5 Diphosphate + All-trans-Octaprenyl diphosphate in the cytosol. MNXR102153_c, no gene assigned.
- 1,4-Dihydroxy-2-naphthoate + All-trans-Octaprenyl diphosphate => H+ + Diphosphate + CO2 + 2-Demethylmenaquinone 8 in the cytosol. MNXR97406_c, no gene assigned.
- S-Adenosyl-L-methionine + 2-Demethylmenaquinone 8 => H+ + S-Adenosyl-L-homocysteine + Menaquinone 8 in the cytosol. MNXR95823_c, encoded by Soil522|Soil522.peg.5439.
- S-Adenosyl-L-methionine + Uroporphyrinogen III <=> H+ + S-Adenosyl-L-homocysteine + Precorrin 1 in the cytosol. MNXR110922_c, encoded by Soil522|Soil522.peg.706 or Soil522|Soil522.peg.2548.
- S-Adenosyl-L-methionine + Precorrin 1 <=> S-Adenosyl-L-homocysteine + Dihydrosirohydrochlorin in the cytosol. MNXR110923_c, encoded by Soil522|Soil522.peg.706 or Soil522|Soil522.peg.2548.
- S-Adenosyl-L-methionine + Cobalt precorrin 3 <=> S-Adenosyl-L-homocysteine + Cobalt precorrin 4 in the cytosol. MNXR96833_c, encoded by Soil522|Soil522.peg.3074 or Soil522|Soil522.peg.5742.
- S-Adenosyl-L-homocysteine + H2O <=> Homocysteine + Adenosine in the cytosol. MNXR95492_c, encoded by Soil522|Soil522.peg.1327.
- Homocysteine + L-Serine <=> H2O + Cystathionine in the cytosol. MNXR106903_c, encoded by Soil522|Soil522.peg.3489.
- H+ + Succinate + Cystathionine <=> L-Cysteine + O-Succinyl-L-homoserine in the cytosol. MNXR107552_c, encoded by Soil522|Soil522.peg.1724.
- L-Cysteine => L-Alanine + Sulfur in the cytosol. MNXR138195_c, encoded by Soil522|Soil522.peg.3741.
- H2O + L-Alanine + NAD+ => H+ + NADH + Ammonium + Pyruvate in the cytosol. MNXR95687_c, encoded by Soil522|Soil522.peg.203.
- Ammonium + Chorismate <=> H+ + Anthranilate + H2O + Pyruvate in the cytosol. MNXR95844_c, encoded by Soil522|Soil522.peg.281.
- Anthranilate + 5-Phospho-alpha-D-ribose 1-diphosphate <=> Diphosphate + N-(5-Phospho-D-ribosyl)anthranilate in the cytosol. MNXR95842_c, encoded by Soil522|Soil522.peg.282 or Soil522|Soil522.peg.4638 or Soil522|Soil522.peg.710.
- N-(5-Phospho-D-ribosyl)anthranilate => 1-(2-Carboxyphenylamino)-1-deoxy-D-ribulose 5-phosphate in the cytosol. MNXR103156_c, encoded by Soil522|Soil522.peg.284.
- H+ + 1-(2-Carboxyphenylamino)-1-deoxy-D-ribulose 5-phosphate => CO2 + H2O + C'-(3-Indolyl)-glycerol 3-phosphate in the cytosol. MNXR100814_c, encoded by Soil522|Soil522.peg.283.
- L-Serine + C'-(3-Indolyl)-glycerol 3-phosphate => H2O + Glyceraldehyde 3-phosphate + L-Tryptophan in the cytosol. MNXR104343_c, encoded by Soil522|Soil522.peg.285 or (Soil522|Soil522.peg.285 and Soil522|Soil522.peg.286).
- D-Fructose 1,6-bisphosphate <=> Glyceraldehyde 3-phosphate + Dihydroxyacetone phosphate in the cytosol. MNXR99459_c, encoded by Soil522|Soil522.peg.2363.
- Glyceraldehyde 3-phosphate + NAD+ + Phosphate <=> H+ + NADH + 3-Phospho-D-glyceroyl phosphate in the cytosol. MNXR100040_c, encoded by Soil522|Soil522.peg.332 or Soil522|Soil522.peg.3407 or Soil522|Soil522.peg.490.
- H+ + 3-Phospho-D-glyceroyl phosphate + NADPH => NADP+ + Glyceraldehyde 3-phosphate + Phosphate in the cytosol. MNXR100041_c, encoded by Soil522|Soil522.peg.332.
- Alpha-D-Ribose 5-phosphate + L-Glutamine + Glyceraldehyde 3-phosphate => H+ + Pyridoxal 5'-phosphate + 3 H2O + L-Glutamate + Phosphate in the cytosol. MNXR103011_c, no gene assigned.
- 0.00650293 Fe2+ + 0.214074 L-Proline + 0.000557809 CoA + 0.139553 UTP + 0.00504062 Calcium + 0.0917461 L-Histidine + 0.436303 L-Leucine + 0.245675 L-Threonine + 0.233442 L-Asparagine + 0.000330231 Zinc + 0.000215957 S-Adenosyl-L-methionine + 0.000215957 Pyridoxal 5'-phosphate + 0.000215957 5,10-Methylenetetrahydrofolate + 0.00756142 Fe3+ + 0.409798 L-Valine + 47.0666 H2O + 9.68419e-05 Menaquinol 8 + 0.000669178 Mn2+ + 0.281354 L-Isoleucine + 0.000215957 10-Formyltetrahydrofolate + 0.000215957 Thiamine diphosphate + 0.000215957 Riboflavin + 0.0253397 DATP + 0.59329 Glycine + 52.4155 ATP + 0.497466 L-Alanine + 0.000215957 FAD + 0.0261638 DGTP + 0.0261638 DCTP + 0.254849 L-Glutamine + 0.0253397 DTTP + 0.233442 L-Aspartate + 0.00504062 Chloride + 0.000432883 NADP+ + 0.208303 GTP + 0.208977 L-Serine + 0.0886878 L-Cysteine + 0.004201 Sulfate + 0.148832 L-Methionine + 0.129292 CTP + 0.000686609 Cu2+ + 0.00840103 Magnesium + 0.286451 L-Arginine + 0.133541 L-Tyrosine + 0.332324 L-Lysine + 0.000215957 5,6,7,8-Tetrahydrofolate + 0.00177318 NAD+ + 0.254849 L-Glutamate + 9.68419e-05 Co2+ + 0.0550478 L-Tryptophan + 0.189029 Potassium + 0.179414 L-Phenylalanine + 0.0968419 Undecaprenyl-diphospho-N-acetylmuramoyl-(N-acetylglucosamine)-L-ala-D-glu-meso-2,6-diaminopimeloyl-D-ala-D-ala => 52.2462 H+ + 0.749462 Diphosphate + 52.2462 ADP + 52.242 Phosphate + Biomass in the cytosol. BIOMASS_Reaction, no gene assigned.
- 2-Oxoglutarate + L-Aspartate <=> Oxaloacetate + L-Glutamate in the cytosol. MNXR96079_c, encoded by Soil522|Soil522.peg.1291 or Soil522|Soil522.peg.2621 or Soil522|Soil522.peg.4201 or Soil522|Soil522.peg.5599.
- H2O + Acetyl-CoA + Oxaloacetate => H+ + CoA + Citrate in the cytosol. MNXR96920_c, encoded by Soil522|Soil522.peg.2592.
- Citrate <=> Isocitrate in the cytosol. MNXR95384_c, encoded by Soil522|Soil522.peg.2223.
- H2O + Cis-Aconitate <=> Isocitrate in the cytosol. MNXR95387_c, encoded by Soil522|Soil522.peg.2223.
- NADP+ + Isocitrate <=> CO2 + 2-Oxoglutarate + NADPH in the cytosol. MNXR100781_c, encoded by Soil522|Soil522.peg.2591.
- 4-Aminobutanoate + 2-Oxoglutarate => Succinic semialdehyde + L-Glutamate in the cytosol. MNXR95186_c, encoded by Soil522|Soil522.peg.3664 or Soil522|Soil522.peg.4481.
- Succinic semialdehyde + H2O + NAD+ => 2 H+ + NADH + Succinate in the cytosol. MNXR104540_c, encoded by Soil522|Soil522.peg.3124 or Soil522|Soil522.peg.3663.
- O-Succinyl-L-homoserine + Hydrogen sulfide <=> Succinate + L-Homocysteine in the cytosol. MNXR138828_c, encoded by Soil522|Soil522.peg.1724.
- L-Serine + L-Homocysteine => H2O + L-Cystathionine in the cytosol. MNXR138197_c, encoded by Soil522|Soil522.peg.3534 or Soil522|Soil522.peg.3989.
- H2O + L-Cystathionine => Ammonium + 2-Oxobutanoate + L-Cysteine in the cytosol. MNXR97012_c, encoded by Soil522|Soil522.peg.1724.
- 2-Oxobutanoate + 2 Hydroxyethyl ThPP <=> 2 Aceto 2 hydroxybutanoate + Thiamine diphosphate in the cytosol. MNXR134462_c, encoded by Soil522|Soil522.peg.3919 and Soil522|Soil522.peg.3918.
- 2 Aceto 2 hydroxybutanoate <=> R 3 Hydroxy 3 methyl 2 oxopentanoate in the cytosol. MNXR134507_c, encoded by Soil522|Soil522.peg.3917.
- 2 3 Dihydroxy 3 methylvalerate + NADP+ <=> H+ + R 3 Hydroxy 3 methyl 2 oxopentanoate + NADPH in the cytosol. MNXR134506_c, encoded by Soil522|Soil522.peg.3917.
- (S)-2-Aceto-2-hydroxybutanoate <=> R 3 Hydroxy 3 methyl 2 oxopentanoate in the cytosol. MNXR100903_c, encoded by Soil522|Soil522.peg.3917.
- (R)-2,3-Dihydroxy-3-methylpentanoate + NADP+ <=> H+ + R 3 Hydroxy 3 methyl 2 oxopentanoate + NADPH in the cytosol. MNXR100905_c, encoded by Soil522|Soil522.peg.3917.
- Lipoamide + 2 Methyl 1 hydroxypropyl TPP <=> Thiamine diphosphate + S 2 Methylpropionyl dihydrolipoamide in the cytosol. MNXR142260_c, encoded by Soil522|Soil522.peg.194 and Soil522|Soil522.peg.193.
- Lipoamide + 2 Hydroxyethyl ThPP <=> Thiamine diphosphate + S Acetyldihydrolipoamide in the cytosol. MNXR102429_c, encoded by Soil522|Soil522.peg.2003 and Soil522|Soil522.peg.2002.
- Lipoamide + 3 Carboxy 1 hydroxypropyl ThPP <=> Thiamine diphosphate + S Succinyldihydrolipoamide in the cytosol. MNXR105357_c, encoded by Soil522|Soil522.peg.3903.
- H+ + Thiamine diphosphate + (S)-3-Methyl-2-oxopentanoate => CO2 + 2 Methyl 1 hydroxybutyl TPP in the cytosol. MNXR142263_c, encoded by Soil522|Soil522.peg.193 and Soil522|Soil522.peg.194.
- Lipoamide + 2 Methyl 1 hydroxybutyl TPP <=> Thiamine diphosphate + S 2 Methylbutanoyl dihydrolipoamide E in the cytosol. MNXR142264_c, encoded by Soil522|Soil522.peg.193 and Soil522|Soil522.peg.194.
- Lipoamide + 3 Methyl 1 hydroxybutyl TPP <=> S 3 Methylbutanoyl dihydrolipoamide E + Thiamine diphosphate in the cytosol. MNXR142262_c, encoded by Soil522|Soil522.peg.194 and Soil522|Soil522.peg.193.
- Dihydrolipoamide + Isovaleryl-CoA <=> CoA + S 3 Methylbutanoyl dihydrolipoamide E in the cytosol. MNXR142209_c, encoded by Soil522|Soil522.peg.195.
- 4-Methyl-2-oxopentanoate + Enzyme N6-(lipoyl)lysine <=> CO2 + S 3 Methylbutanoyl dihydrolipoamide E in the cytosol. MNXR107132_c, encoded by Soil522|Soil522.peg.193 or Soil522|Soil522.peg.2003 or Soil522|Soil522.peg.194.
- Isovaleryl-CoA + Enzyme N6-(dihydrolipoyl)lysine <=> CoA + S 3 Methylbutanoyl dihydrolipoamide E in the cytosol. MNXR108654_c, encoded by Soil522|Soil522.peg.2004 or Soil522|Soil522.peg.195.
- H+ + Pyruvate + Thiamine diphosphate => CO2 + 2 Hydroxyethyl ThPP in the cytosol. MNXR102428_c, encoded by (Soil522|Soil522.peg.3919 and Soil522|Soil522.peg.3918) or (Soil522|Soil522.peg.2003 and Soil522|Soil522.peg.2002).
- Thiamine diphosphate + ALCTT <=> 2 Hydroxyethyl ThPP + Pyruvate in the cytosol. MNXR107912_c, encoded by Soil522|Soil522.peg.3919 and Soil522|Soil522.peg.3918.
- 2 2 Hydroxyethyl ThPP + a [pyruvate dehydrogenase E2 protein] N6-lipoyl-L-lysine => Thiamine diphosphate + Pyruvate-dehydrogenase-acetylDHlipoyl in the cytosol. MNXR117600_c, encoded by Soil522|Soil522.peg.2002 or Soil522|Soil522.peg.193 or Soil522|Soil522.peg.2003 or Soil522|Soil522.peg.194.
- H+ + 3-Methyl-2-oxobutanoate + Thiamine diphosphate => CO2 + 2 Methyl 1 hydroxypropyl TPP in the cytosol. MNXR142259_c, encoded by Soil522|Soil522.peg.194 and Soil522|Soil522.peg.193.
- H+ + Thiamine diphosphate + 4-Methyl-2-oxopentanoate => CO2 + 3 Methyl 1 hydroxybutyl TPP in the cytosol. MNXR142261_c, encoded by Soil522|Soil522.peg.193 and Soil522|Soil522.peg.194.
- H+ + 2-Oxoglutarate + Thiamine diphosphate => CO2 + 3 Carboxy 1 hydroxypropyl ThPP in the cytosol. MNXR105310_c, encoded by Soil522|Soil522.peg.3903.
- H2O + Thiamine diphosphate <=> H+ + Thiamin monophosphate + Phosphate in the cytosol. MNXR104756_c, encoded by Soil522|Soil522.peg.966 or Soil522|Soil522.peg.1470 or Soil522|Soil522.peg.5579.
- ATP + Thiamin monophosphate => Thiamine diphosphate + ADP in the cytosol. MNXR104907_c, encoded by Soil522|Soil522.peg.1572 or Soil522|Soil522.peg.2878.
- (S)-2-Acetolactate + Thiamine diphosphate <=> 2 2 Hydroxyethyl ThPP + Pyruvate in the cytosol. MNXR95883_c, encoded by Soil522|Soil522.peg.3919 or Soil522|Soil522.peg.3918.
- 2-Oxobutanoate + 2 2 Hydroxyethyl ThPP <=> (S)-2-Aceto-2-hydroxybutanoate + Thiamine diphosphate in the cytosol. MNXR95215_c, encoded by Soil522|Soil522.peg.3919 or Soil522|Soil522.peg.3918.
- Thiamine diphosphate + 4-Methyl-2-oxopentanoate => CO2 + 3-Methyl-1-hydroxybutyl-ThPP in the cytosol. MNXR101698_c, encoded by Soil522|Soil522.peg.193 or Soil522|Soil522.peg.2003 or Soil522|Soil522.peg.194.
- 3-Methyl-1-hydroxybutyl-ThPP + Enzyme N6-(lipoyl)lysine => S 3 Methylbutanoyl dihydrolipoamide E + Thiamine diphosphate in the cytosol. MNXR111209_c, encoded by Soil522|Soil522.peg.193 or Soil522|Soil522.peg.2003 or Soil522|Soil522.peg.194.
- Thiamine diphosphate + (S)-3-Methyl-2-oxopentanoate => CO2 + 2-Methyl-1-hydroxybutyl-ThPP in the cytosol. MNXR101697_c, encoded by Soil522|Soil522.peg.193 or Soil522|Soil522.peg.2003 or Soil522|Soil522.peg.194.
- 2-Methyl-1-hydroxybutyl-ThPP + Enzyme N6-(lipoyl)lysine => Thiamine diphosphate + S 2 Methylbutanoyl dihydrolipoamide E in the cytosol. MNXR111210_c, encoded by Soil522|Soil522.peg.193 or Soil522|Soil522.peg.2003 or Soil522|Soil522.peg.194.
- 2-Oxobutanoate + Thiamine diphosphate <=> CO2 + 2-(alpha-Hydroxypropyl)thiamine diphosphate in the cytosol. MNXR114300_c, encoded by Soil522|Soil522.peg.193 or Soil522|Soil522.peg.2003 or Soil522|Soil522.peg.194.
- 2-(alpha-Hydroxypropyl)thiamine diphosphate + Enzyme N6-(lipoyl)lysine <=> Enzyme N6-(S-propyldihydrolipoyl)lysine + Thiamine diphosphate in the cytosol. MNXR114301_c, encoded by Soil522|Soil522.peg.193 or Soil522|Soil522.peg.2003 or Soil522|Soil522.peg.194.
- Propanoyl-CoA + Enzyme N6-(dihydrolipoyl)lysine <=> CoA + Enzyme N6-(S-propyldihydrolipoyl)lysine in the cytosol. MNXR114302_c, encoded by Soil522|Soil522.peg.2004 or Soil522|Soil522.peg.195.
- Thiamine diphosphate + ADP <=> thiamine triphosphate + AMP in the cytosol. MNXR114617_c, encoded by Soil522|Soil522.peg.4520.
- Dihydrolipoamide + 2-Methylbutanoyl-CoA <=> CoA + S 2 Methylbutanoyl dihydrolipoamide E in the cytosol. MNXR135216_c, encoded by Soil522|Soil522.peg.195.
- (S)-2-Methylbutanoyl-CoA + Enzyme N6-(dihydrolipoyl)lysine <=> CoA + S 2 Methylbutanoyl dihydrolipoamide E in the cytosol. MNXR108002_c, encoded by Soil522|Soil522.peg.2004 or Soil522|Soil522.peg.195.
- (S)-3-Methyl-2-oxopentanoate + Enzyme N6-(lipoyl)lysine <=> CO2 + S 2 Methylbutanoyl dihydrolipoamide E in the cytosol. MNXR108745_c, encoded by Soil522|Soil522.peg.193 or Soil522|Soil522.peg.2003 or Soil522|Soil522.peg.194.
- H2O + Acetyl-CoA + Pyruvate => H+ + CoA + Citramalate in the cytosol. MNXR96734_c, encoded by Soil522|Soil522.peg.42.
- Citramalate <=> H2O + Citraconate in the cytosol. MNXR96729_c, no gene assigned.
- H2O + Citraconate => D-erythro-3-Methylmalate in the cytosol. MNXR96730_c, encoded by Soil522|Soil522.peg.347 or Soil522|Soil522.peg.348.
- D-erythro-3-Methylmalate + NAD+ => H+ + NADH + 2-methyl-3-oxosuccinate in the cytosol. MNXR94921_c, encoded by Soil522|Soil522.peg.3915.
- H+ + 2-methyl-3-oxosuccinate => CO2 + 2-Oxobutanoate in the cytosol. MNXR101704_c, spontaneous (no gene).
- H2O + L-selenocystathionine <=> 2 Ammonium + 2-Oxobutanoate + L-selenocysteine in the cytosol. MNXR104315_c, encoded by Soil522|Soil522.peg.1724 or Soil522|Soil522.peg.3490 or Soil522|Soil522.peg.1723.
- L-selenocysteine + a reduced unknown electron carrier => 2 H+ + 2 L-Alanine + 2 Selenide + 2 an oxidized unknown electron carrier in the cytosol. MNXR123878_c, encoded by Soil522|Soil522.peg.4026 or Soil522|Soil522.peg.5009.
- L-Alanine <=> D-Alanine in the cytosol. MNXR95693_c, encoded by Soil522|Soil522.peg.1677.
- 2 D-Alanine + ATP => H+ + D-Alanyl-D-alanine + ADP + Phosphate in the cytosol. MNXR95678_c, encoded by Soil522|Soil522.peg.2225.
- UDP-N-acetylmuramoyl-L-alanyl-D-gamma-glutamyl-meso-2,6-diaminopimelate + ATP + D-Alanyl-D-alanine => H+ + UDP-N-acetylmuramoyl-L-alanyl-D-glutamyl-meso-2,6-diaminopimeloyl-D-alanyl-D-alanine + ADP + Phosphate in the cytosol. MNXR109004_c, encoded by Soil522|Soil522.peg.1319 or Soil522|Soil522.peg.3381.
- UDP-N-acetylmuramoyl-L-alanyl-D-glutamyl-meso-2,6-diaminopimeloyl-D-alanyl-D-alanine + Undecaprenyl phosphate => Undecaprenyl-diphospho-N-acetylmuramoyl-L-alanyl-D-glutamyl-meso-2,6-diaminopimeloyl-D-alanyl-D-alanine + UMP in the cytosol. MNXR102373_c, encoded by Soil522|Soil522.peg.1318 or Soil522|Soil522.peg.5157.
- Undecaprenyl-diphospho-N-acetylmuramoyl-L-alanyl-D-glutamyl-meso-2,6-diaminopimeloyl-D-alanyl-D-alanine + UDP-N-acetyl-D-glucosamine => H+ + UDP + Undecaprenyl-diphospho-N-acetylmuramoyl-(N-acetylglucosamine)-L-ala-D-glu-meso-2,6-diaminopimeloyl-D-ala-D-ala in the cytosol. MNXR105037_c, encoded by Soil522|Soil522.peg.1886 or Soil522|Soil522.peg.3176.
- H2O + UMP => Uridine + Phosphate in the cytosol. MNXR102032_c, encoded by Soil522|Soil522.peg.2066 or Soil522|Soil522.peg.4817.
- H2O + Uridine => Uracil + D-Ribose in the cytosol. MNXR105161_c, encoded by Soil522|Soil522.peg.518 or Soil522|Soil522.peg.520.
- NADP+ + 5,6-dihydrouracil <=> H+ + Uracil + NADPH in the cytosol. MNXR97814_c, encoded by Soil522|Soil522.peg.5305.
- Uracil + 5-Phospho-alpha-D-ribose 1-diphosphate => Diphosphate + UMP in the cytosol. MNXR105142_c, encoded by Soil522|Soil522.peg.1290 or Soil522|Soil522.peg.3272.
- Undecaprenyl phosphate + UDPMurAcoyl L Ala D gamma Glu L Lys D Ala D Ala <=> MurAcoyl L Ala D gamma Glu L Lys D Ala D Ala diphospho undecaprenol + UMP in the cytosol. MNXR132731_c, encoded by Soil522|Soil522.peg.5157 or Soil522|Soil522.peg.1318.
- UDPMurAcoyl L Ala D gamma Glu L Lys D Ala D Ala + di-trans,octa-cis-undecaprenyl phosphate <=> MurAcoyl L Ala D gamma Glu L Lys D Ala D Ala diphospho undecaprenol + UMP in the cytosol. MNXR109724_c, encoded by Soil522|Soil522.peg.1318 or Soil522|Soil522.peg.5157.
- Undecaprenyl phosphate + UDP-N-acetyl-D-glucosamine <=> Undecaprenyl diphospho N acetyl glucosamine + UMP in the cytosol. MNXR95251_c, encoded by Soil522|Soil522.peg.3318 or Soil522|Soil522.peg.3434.
- Undecaprenyl diphospho N acetyl glucosamine + UDP N acetyl D mannosamine <=> UDP + N Acetyl beta D mannosaminyl 1 4 N acetyl D glucosaminyldiphosphoundecaprenol in the cytosol. MNXR109685_c, encoded by Soil522|Soil522.peg.3317 or Soil522|Soil522.peg.2648.